A KEGG organism pathway
Organism: Shewanella litorisediminis (Prokaryotes > Bacteria > other Gammaproteobacteria > Shewanella)
Derived from the reference map by orthology, which does not show that the pathway is active here.

Reactions
- Acetaldehyde => Acetyl-CoA. Acetaldehyde + CoA + NAD+ <=> Acetyl-CoA + NADH + H+ (R00228, EC 1.2.1.10). Catalysed by acetaldehyde dehydrogenase / alcohol dehydrogenase: adhE (JQC75_08450).
- 5-Carboxymethyl-2-hydroxymuconate <=> 5-Carboxy-2-oxohept-3-enedioate (R04379, EC 5.3.3.10). Catalysed by 5-carboxymethyl-2-hydroxymuconate isomerase: JQC75_10790.
- Phenol => 4-Hydroxybenzoate. 4-Hydroxybenzoate <=> Phenol + CO2 (R01238, EC 4.1.1.61). Catalysed by flavin prenyltransferase: JQC75_03625.
- epsilon-Caprolactone => 6-Hydroxyhexanoic acid. epsilon-Caprolactone + H2O <=> 6-Hydroxyhexanoic acid (R03751, EC 3.1.1.83). Catalysed by epsilon-lactone hydrolase: JQC75_15465.
- (4R,7R)-4-Isopropenyl-7-methyl-2-oxo-oxepanone => (3R)-6-Hydroxy-3-isopropenyl-heptanoate. (4R,7R)-4-Isopropenyl-7-methyl-2-oxo-oxepanone + H2O <=> (3R)-6-Hydroxy-3-isopropenyl-heptanoate (R06390, EC 3.1.1.83). Catalysed by epsilon-lactone hydrolase: JQC75_15465.
- 1-Hydroxymethylnaphthalene => 1-Naphthaldehyde. 1-Hydroxymethylnaphthalene + NAD+ <=> 1-Naphthaldehyde + NADH + H+ (R06917, EC 1.1.1.1). Catalysed by S-(hydroxymethyl)glutathione dehydrogenase / alcohol dehydrogenase: JQC75_18825; acetaldehyde dehydrogenase / alcohol dehydrogenase: adhE; alcohol dehydrogenase: yiaY (JQC75_12735).
- (2-Naphthyl)methanol => 2-Naphthaldehyde. (2-Naphthyl)methanol + NAD+ <=> 2-Naphthaldehyde + NADH + H+ (R06927, EC 1.1.1.1). Catalysed by S-(hydroxymethyl)glutathione dehydrogenase / alcohol dehydrogenase: JQC75_18825; acetaldehyde dehydrogenase / alcohol dehydrogenase: adhE; alcohol dehydrogenase: yiaY.

The pathway described above: Degradation of aromatic compounds - Shewanella litorisediminis
KEGG pathway slit01220
Class: Pathway map
